Fatty acid degradation in Saccharomyces cerevisiae S288C
Subsystem of The Consensus Genome-Scale Metabolic Model of Yeast (hongzhonglu/digital_cell_course), a genome-scale metabolic model of Saccharomyces cerevisiae S288C. It holds 18 reactions and 6 genes.

reaction | equation | compartment | EC | gene rule | PMID
r_0103: acetyl-CoA C-acetyltransferase | 2 acetyl-CoA <-> acetoacetyl-CoA + CoA | cytoplasm | 2.3.1.9 | ERG10 [YPL028W] | -
r_0104: acetyl-CoA C-acetyltransferase | 2 acetyl-CoA <-> acetoacetyl-CoA + CoA | mitochondrion | 2.3.1.9 | ERG10 [YPL028W] | -
r_2245: acyl-CoA oxidase (oleoyl-CoA) | oleoyl-CoA + oxygen -> hydrogen peroxide + trans-2,cis-9-octadecadienoyl-CoA | peroxisome | 1.3.3.6 | POX1 [YGL205W] | 12697341
r_2263: 2-enoyl-CoA hydratase (3-hydroxy-cis-octadec-9-enoyl-CoA) | 4 H+ + H2O + trans-2,cis-9-octadecadienoyl-CoA -> (R)-3-hydroxy-cis-octadec-9-enoyl-CoA | peroxisome | 1.1.1.n12, 4.2.1.119 | FOX2 [YKR009C] | 12697341
r_2280: 3-hydroxyacyl-CoA dehydrogenase (3-oxo-cis-octadec-9-enoyl-CoA) | NAD + (R)-3-hydroxy-cis-octadec-9-enoyl-CoA -> H+ + NADH + 3-oxo-cis-octadec-9-enoyl-CoA | peroxisome | 1.1.1.n12, 4.2.1.119 | FOX2 [YKR009C] | 12697341
r_2292: acetyl-CoA C-acyltransferase (cis-hexadec-7-enoyl-CoA) | CoA + 3-oxo-cis-octadec-9-enoyl-CoA -> acetyl-CoA + cis-hexadec-7-enoyl-CoA | peroxisome | 2.3.1.16 | POT1 [YIL160C] | 12697341
r_2246: acyl-CoA oxidase (cis-hexadec-7-enoyl-CoA) | oxygen + cis-hexadec-7-enoyl-CoA -> hydrogen peroxide + trans-2,cis-7-hexadecadienoyl-CoA | peroxisome | 1.3.3.6 | POX1 [YGL205W] | 12697341
r_2264: 2-enoyl-CoA hydratase (3-hydroxy-cis-hexadec-7-enoyl-CoA) | H2O + trans-2,cis-7-hexadecadienoyl-CoA -> (R)-3-hydroxy-cis-hexadec-7-enoyl-CoA | peroxisome | 1.1.1.n12, 4.2.1.119 | FOX2 [YKR009C] | 12697341
r_2281: 3-hydroxyacyl-CoA dehydrogenase (3-oxo-cis-hexadec-7-enoyl-CoA) | NAD + (R)-3-hydroxy-cis-hexadec-7-enoyl-CoA -> H+ + NADH + 3-oxo-cis-hexadec-7-enoyl-CoA | peroxisome | 1.1.1.n12, 4.2.1.119 | FOX2 [YKR009C] | 12697341
r_2293: acetyl-CoA C-acyltransferase (cis-tetradec-5-enoyl-CoA) | CoA + 3-oxo-cis-hexadec-7-enoyl-CoA -> acetyl-CoA + cis-tetradec-5-enoyl-CoA | peroxisome | 2.3.1.16 | POT1 [YIL160C] | 12697341
r_2247: acyl-CoA oxidase (cis-tetradec-5-enoyl-CoA) | oxygen + cis-tetradec-5-enoyl-CoA -> hydrogen peroxide + trans-2,cis-5-tetradecadienoyl-CoA | peroxisome | 1.3.3.6 | POX1 [YGL205W] | 12697341
r_2299: delta3,delta2-enoyl-CoA isomerase (trans-2,cis-5-tetradecadienoyl-CoA) | trans-2,cis-5-tetradecadienoyl-CoA -> trans-3,cis-5-tetradecadienoyl-CoA | peroxisome | 5.3.3.8 | ECI1 [YLR284C] | 12697341
r_2302: delta(3,5)-delta(2,4)-dienoyl-CoA isomerase (trans-3,cis-5-tetradecadienoyl-CoA) | trans-3,cis-5-tetradecadienoyl-CoA -> trans-2,trans-4-tetradecadienoyl-CoA | peroxisome | 5.3.3.- | DCI1 [YOR180C] | 12697341
r_2300: delta3,delta2-enoyl-CoA isomerase (trans-tetradec-3-enoyl-CoA) | trans-tetradec-3-enoyl-CoA -> 4 H+ + trans-tetradec-2-enoyl-CoA | peroxisome | 5.3.3.8 | ECI1 [YLR284C] | 12697341
r_2250: 2-enoyl-CoA hydratase (3-hydroxytetradecanoyl-CoA) | H2O + trans-tetradec-2-enoyl-CoA -> (S)-3-hydroxytetradecanoyl-CoA | peroxisome | 1.1.1.n12, 4.2.1.119 | FOX2 [YKR009C] | 12697341
r_0057: 3-hydroxyacyl-CoA dehydrogenase (3-oxotetradecanoyl-CoA) | (S)-3-hydroxytetradecanoyl-CoA + NAD -> 3-oxotetradecanoyl-CoA + H+ + NADH | peroxisome | 1.1.1.n12, 4.2.1.119 | FOX2 [YKR009C] | -
r_0105: acetyl-CoA C-acyltransferase (lauroyl-CoA) | 3-oxotetradecanoyl-CoA + CoA -> acetyl-CoA + lauroyl-CoA | peroxisome | 2.3.1.16 | POT1 [YIL160C] | -
r_0121: acyl-CoA oxidase (dodecanoyl-CoA) | lauroyl-CoA + oxygen -> hydrogen peroxide + trans-dodec-2-enoyl-CoA | peroxisome | 1.3.3.6 | POX1 [YGL205W] | -

Genes: FOX2, ERG10, POT1, POX1, ECI1, DCI1